Fatty acid metabolism - Mycobacterium sp. MS1601
KEGG pathway myw01212
Organism: Mycobacterium sp. MS1601 (Prokaryotes > Bacteria > Actinomycetota > Mycobacterium)
The steps and any description are KEGG's general ones. This genome's genes are matched to them by orthology.
Only part of this genome's gene assignments is listed here.
Class: Pathway map

[Fatty acid biosynthesis, elongation (module M00083, complete in this genome)]
Step 1: Acetyl-[acyl-carrier protein] + Malonyl-[acyl-carrier protein] => Acetoacetyl-[acp]. Acetyl-[acyl-carrier protein] + Malonyl-[acyl-carrier protein] <=> Acetoacetyl-[acp] + CO2 + Acyl-carrier protein (R04355, EC 2.3.1.-). Catalysed by fatty acid synthase, bacteria type: BVC93_20165.
Step 2: Acetoacetyl-[acp] => (3R)-3-Hydroxybutanoyl-[acyl-carrier protein]. (3R)-3-Hydroxybutanoyl-[acyl-carrier protein] + NADP+ <=> Acetoacetyl-[acp] + NADPH + H+ (R04533, EC 1.1.1.100, 2.3.1.-). Catalysed by 3-oxoacyl-[acyl-carrier protein] reductase: BVC93_02565, BVC93_08460, BVC93_08490, BVC93_09710, BVC93_13120, BVC93_21200; fatty acid synthase, bacteria type: BVC93_20165.
Step 3: (3R)-3-Hydroxybutanoyl-[acyl-carrier protein] => But-2-enoyl-[acyl-carrier protein]. (3R)-3-Hydroxybutanoyl-[acyl-carrier protein] <=> But-2-enoyl-[acyl-carrier protein] + H2O (R04428, EC 2.3.1.-). Catalysed by fatty acid synthase, bacteria type: BVC93_20165.
Step 4: But-2-enoyl-[acyl-carrier protein] => Butyryl-[acp]. Butyryl-[acp] + NAD+ <=> But-2-enoyl-[acyl-carrier protein] + NADH + H+ (R04429, EC 2.3.1.-). Catalysed by fatty acid synthase, bacteria type: BVC93_20165.
Step 5: Butyryl-[acp] + Malonyl-[acyl-carrier protein] => 3-Oxohexanoyl-[acp]. Butyryl-[acp] + Malonyl-[acyl-carrier protein] <=> 3-Oxohexanoyl-[acp] + CO2 + Acyl-carrier protein (R04952, EC 2.3.1.-). Catalysed by fatty acid synthase, bacteria type: BVC93_20165.
Step 6: 3-Oxohexanoyl-[acp] => (3R)-3-Hydroxyhexanoyl-[acyl-carrier protein]. (3R)-3-Hydroxyhexanoyl-[acyl-carrier protein] + NADP+ <=> 3-Oxohexanoyl-[acp] + NADPH + H+ (R04953, EC 1.1.1.100, 2.3.1.-). Catalysed by 3-oxoacyl-[acyl-carrier protein] reductase: BVC93_02565, BVC93_08460, BVC93_08490, BVC93_09710, BVC93_13120, BVC93_21200; fatty acid synthase, bacteria type: BVC93_20165.
Step 7: (3R)-3-Hydroxyhexanoyl-[acyl-carrier protein] => trans-Hex-2-enoyl-[acp]. (3R)-3-Hydroxyhexanoyl-[acyl-carrier protein] <=> trans-Hex-2-enoyl-[acp] + H2O (R04954, EC 2.3.1.-). Catalysed by fatty acid synthase, bacteria type: BVC93_20165.
Step 8: trans-Hex-2-enoyl-[acp] => Hexanoyl-[acp]. Hexanoyl-[acp] + NAD+ <=> trans-Hex-2-enoyl-[acp] + NADH + H+ (R04955, EC 2.3.1.-). Catalysed by fatty acid synthase, bacteria type: BVC93_20165.
Step 9: Hexanoyl-[acp] + Malonyl-[acyl-carrier protein] => 3-Oxooctanoyl-[acp]. Hexanoyl-[acp] + Malonyl-[acyl-carrier protein] <=> 3-Oxooctanoyl-[acp] + CO2 + Acyl-carrier protein (R04957, EC 2.3.1.-). Catalysed by fatty acid synthase, bacteria type: BVC93_20165.
Step 10: 3-Oxooctanoyl-[acp] => (3R)-3-Hydroxyoctanoyl-[acyl-carrier protein]. (3R)-3-Hydroxyoctanoyl-[acyl-carrier protein] + NADP+ <=> 3-Oxooctanoyl-[acp] + NADPH + H+ (R04536, EC 1.1.1.100, 2.3.1.-). Catalysed by 3-oxoacyl-[acyl-carrier protein] reductase: BVC93_02565, BVC93_08460, BVC93_08490, BVC93_09710, BVC93_13120, BVC93_21200; fatty acid synthase, bacteria type: BVC93_20165.
Step 11: (3R)-3-Hydroxyoctanoyl-[acyl-carrier protein] => trans-Oct-2-enoyl-[acp]. (3R)-3-Hydroxyoctanoyl-[acyl-carrier protein] <=> trans-Oct-2-enoyl-[acp] + H2O (R04537, EC 2.3.1.-). Catalysed by fatty acid synthase, bacteria type: BVC93_20165.
Step 12: trans-Oct-2-enoyl-[acp] => Octanoyl-[acp]. Octanoyl-[acp] + NAD+ <=> trans-Oct-2-enoyl-[acp] + NADH + H+ (R04958, EC 2.3.1.-). Catalysed by fatty acid synthase, bacteria type: BVC93_20165.
Step 13: Octanoyl-[acp] + Malonyl-[acyl-carrier protein] => 3-Oxodecanoyl-[acp]. Octanoyl-[acp] + Malonyl-[acyl-carrier protein] <=> 3-Oxodecanoyl-[acp] + CO2 + Acyl-carrier protein (R04960, EC 2.3.1.-). Catalysed by fatty acid synthase, bacteria type: BVC93_20165.
Step 14: 3-Oxodecanoyl-[acp] => (3R)-3-Hydroxydecanoyl-[acyl-carrier protein]. (3R)-3-Hydroxydecanoyl-[acyl-carrier protein] + NADP+ <=> 3-Oxodecanoyl-[acp] + NADPH (R04534, EC 1.1.1.100, 2.3.1.-). Catalysed by 3-oxoacyl-[acyl-carrier protein] reductase: BVC93_02565, BVC93_08460, BVC93_08490, BVC93_09710, BVC93_13120, BVC93_21200; fatty acid synthase, bacteria type: BVC93_20165.
Step 15: (3R)-3-Hydroxydecanoyl-[acyl-carrier protein] => trans-Dec-2-enoyl-[acp]. (3R)-3-Hydroxydecanoyl-[acyl-carrier protein] <=> trans-Dec-2-enoyl-[acp] + H2O (R04535, EC 2.3.1.-). Catalysed by fatty acid synthase, bacteria type: BVC93_20165.
Step 16: trans-Dec-2-enoyl-[acp] => Decanoyl-[acp]. Decanoyl-[acp] + NAD+ <=> trans-Dec-2-enoyl-[acp] + NADH + H+ (R04961, EC 2.3.1.-). Catalysed by fatty acid synthase, bacteria type: BVC93_20165.
Step 17: Decanoyl-[acp] + Malonyl-[acyl-carrier protein] => 3-Oxododecanoyl-[acp]. Decanoyl-[acp] + Malonyl-[acyl-carrier protein] <=> 3-Oxododecanoyl-[acp] + CO2 + Acyl-carrier protein (R04963, EC 2.3.1.-). Catalysed by fatty acid synthase, bacteria type: BVC93_20165.
Step 18: 3-Oxododecanoyl-[acp] => (3R)-3-Hydroxydodecanoyl-[acyl-carrier protein]. (3R)-3-Hydroxydodecanoyl-[acyl-carrier protein] + NADP+ <=> 3-Oxododecanoyl-[acp] + NADPH + H+ (R04964, EC 1.1.1.100, 2.3.1.-). Catalysed by 3-oxoacyl-[acyl-carrier protein] reductase: BVC93_02565, BVC93_08460, BVC93_08490, BVC93_09710, BVC93_13120, BVC93_21200; fatty acid synthase, bacteria type: BVC93_20165.
Step 19: (3R)-3-Hydroxydodecanoyl-[acyl-carrier protein] => trans-Dodec-2-enoyl-[acp]. (3R)-3-Hydroxydodecanoyl-[acyl-carrier protein] <=> trans-Dodec-2-enoyl-[acp] + H2O (R04965, EC 2.3.1.-). Catalysed by fatty acid synthase, bacteria type: BVC93_20165.
Step 20: trans-Dodec-2-enoyl-[acp] => Dodecanoyl-[acyl-carrier protein]. Dodecanoyl-[acyl-carrier protein] + NAD+ <=> trans-Dodec-2-enoyl-[acp] + NADH + H+ (R04724, EC 2.3.1.-). Catalysed by fatty acid synthase, bacteria type: BVC93_20165.
Step 21: Dodecanoyl-[acyl-carrier protein] + Malonyl-[acyl-carrier protein] => 3-Oxotetradecanoyl-[acp]. Dodecanoyl-[acyl-carrier protein] + Malonyl-[acyl-carrier protein] <=> 3-Oxotetradecanoyl-[acp] + CO2 + Acyl-carrier protein (R04726, EC 2.3.1.-). Catalysed by fatty acid synthase, bacteria type: BVC93_20165.
Step 22: 3-Oxotetradecanoyl-[acp] => (3R)-3-Hydroxytetradecanoyl-[acyl-carrier protein]. (3R)-3-Hydroxytetradecanoyl-[acyl-carrier protein] + NADP+ <=> 3-Oxotetradecanoyl-[acp] + NADPH + H+ (R04566, EC 1.1.1.100, 2.3.1.-). Catalysed by 3-oxoacyl-[acyl-carrier protein] reductase: BVC93_02565, BVC93_08460, BVC93_08490, BVC93_09710, BVC93_13120, BVC93_21200; fatty acid synthase, bacteria type: BVC93_20165.
Step 23: (3R)-3-Hydroxytetradecanoyl-[acyl-carrier protein] => trans-Tetradec-2-enoyl-[acp]. (3R)-3-Hydroxytetradecanoyl-[acyl-carrier protein] <=> trans-Tetradec-2-enoyl-[acp] + H2O (R04568, EC 2.3.1.-). Catalysed by fatty acid synthase, bacteria type: BVC93_20165.
Step 24: trans-Tetradec-2-enoyl-[acp] => Tetradecanoyl-[acp]. Tetradecanoyl-[acp] + NAD+ <=> trans-Tetradec-2-enoyl-[acp] + NADH + H+ (R04966, EC 2.3.1.-). Catalysed by fatty acid synthase, bacteria type: BVC93_20165.
Step 25: Tetradecanoyl-[acp] + Malonyl-[acyl-carrier protein] => 3-Oxohexadecanoyl-[acp]. Tetradecanoyl-[acp] + Malonyl-[acyl-carrier protein] <=> 3-Oxohexadecanoyl-[acp] + CO2 + Acyl-carrier protein (R04968, EC 2.3.1.-). Catalysed by fatty acid synthase, bacteria type: BVC93_20165.
Step 26: 3-Oxohexadecanoyl-[acp] => (3R)-3-Hydroxypalmitoyl-[acyl-carrier protein]. (3R)-3-Hydroxypalmitoyl-[acyl-carrier protein] + NADP+ <=> 3-Oxohexadecanoyl-[acp] + NADPH + H+ (R04543, EC 1.1.1.100, 2.3.1.-). Catalysed by 3-oxoacyl-[acyl-carrier protein] reductase: BVC93_02565, BVC93_08460, BVC93_08490, BVC93_09710, BVC93_13120, BVC93_21200; fatty acid synthase, bacteria type: BVC93_20165.
Step 27: (3R)-3-Hydroxypalmitoyl-[acyl-carrier protein] => trans-Hexadec-2-enoyl-[acp]. (3R)-3-Hydroxypalmitoyl-[acyl-carrier protein] <=> trans-Hexadec-2-enoyl-[acp] + H2O (R04544, EC 2.3.1.-). Catalysed by fatty acid synthase, bacteria type: BVC93_20165.
Step 28: trans-Hexadec-2-enoyl-[acp] => Hexadecanoyl-[acp]. Hexadecanoyl-[acp] + NAD+ <=> trans-Hexadec-2-enoyl-[acp] + NADH + H+ (R04969, EC 2.3.1.-). Catalysed by fatty acid synthase, bacteria type: BVC93_20165.

[beta-Oxidation (module M00087, complete in this genome)]
Step 1: Palmitoyl-CoA => trans-Hexadec-2-enoyl-CoA. Palmitoyl-CoA + FAD <=> trans-Hexadec-2-enoyl-CoA + FADH2 (R01279, EC 1.3.3.6, 1.3.8.7). Catalysed by acyl-CoA oxidase: BVC93_21610; acyl-CoA dehydrogenase: BVC93_01220, BVC93_01260, BVC93_06435, BVC93_12400, BVC93_13420, BVC93_14925, BVC93_15370, BVC93_20025, BVC93_20145, BVC93_22430, BVC93_25140.
Step 2: trans-Hexadec-2-enoyl-CoA <=> (S)-3-Hydroxyhexadecanoyl-CoA. (S)-3-Hydroxyhexadecanoyl-CoA <=> trans-Hexadec-2-enoyl-CoA + H2O (R04738, EC 4.2.1.17). Catalysed by enoyl-CoA hydratase: BVC93_00350, BVC93_17685, BVC93_20375, BVC93_28330, BVC93_32300; 3-hydroxyacyl-CoA dehydrogenase / enoyl-CoA hydratase / 3-hydroxybutyryl-CoA epimerase: BVC93_07700.
Step 3: (S)-3-Hydroxyhexadecanoyl-CoA <=> 3-Oxopalmitoyl-CoA. (S)-3-Hydroxyhexadecanoyl-CoA + NAD+ <=> 3-Oxopalmitoyl-CoA + NADH + H+ (R04737, EC 1.1.1.35). Catalysed by 3-hydroxyacyl-CoA dehydrogenase / enoyl-CoA hydratase / 3-hydroxybutyryl-CoA epimerase: BVC93_07700.
Step 4: 3-Oxopalmitoyl-CoA <=> Tetradecanoyl-CoA + Acetyl-CoA. Tetradecanoyl-CoA + Acetyl-CoA <=> CoA + 3-Oxopalmitoyl-CoA (R03991, EC 2.3.1.16). Catalysed by acetyl-CoA acyltransferase: BVC93_09130, BVC93_09195, BVC93_17625, BVC93_18085, BVC93_28945.
Step 5: Tetradecanoyl-CoA => trans-Tetradec-2-enoyl-CoA. Tetradecanoyl-CoA + FAD <=> trans-Tetradec-2-enoyl-CoA + FADH2 (R03990, EC 1.3.3.6, 1.3.8.7). Catalysed by acyl-CoA oxidase: BVC93_21610; acyl-CoA dehydrogenase: BVC93_01220, BVC93_01260, BVC93_06435, BVC93_12400, BVC93_13420, BVC93_14925, BVC93_15370, BVC93_20025, BVC93_20145, BVC93_22430, BVC93_25140.
Step 6: trans-Tetradec-2-enoyl-CoA <=> (S)-3-Hydroxytetradecanoyl-CoA. (S)-3-Hydroxytetradecanoyl-CoA <=> trans-Tetradec-2-enoyl-CoA + H2O (R04740, EC 4.2.1.17). Catalysed by enoyl-CoA hydratase: BVC93_00350, BVC93_17685, BVC93_20375, BVC93_28330, BVC93_32300; 3-hydroxyacyl-CoA dehydrogenase / enoyl-CoA hydratase / 3-hydroxybutyryl-CoA epimerase: BVC93_07700.
Step 7: (S)-3-Hydroxytetradecanoyl-CoA <=> 3-Oxotetradecanoyl-CoA. (S)-3-Hydroxytetradecanoyl-CoA + NAD+ <=> 3-Oxotetradecanoyl-CoA + NADH (R04739, EC 1.1.1.35). Catalysed by 3-hydroxyacyl-CoA dehydrogenase / enoyl-CoA hydratase / 3-hydroxybutyryl-CoA epimerase: BVC93_07700.
Step 8: 3-Oxotetradecanoyl-CoA <=> Lauroyl-CoA + Acetyl-CoA. Lauroyl-CoA + Acetyl-CoA <=> CoA + 3-Oxotetradecanoyl-CoA (R03858, EC 2.3.1.16). Catalysed by acetyl-CoA acyltransferase: BVC93_09130, BVC93_09195, BVC93_17625, BVC93_18085, BVC93_28945.
Step 9: Lauroyl-CoA => 2-trans-Dodecenoyl-CoA. Lauroyl-CoA + FAD <=> 2-trans-Dodecenoyl-CoA + FADH2 (R03857, EC 1.3.3.6, 1.3.8.7). Catalysed by acyl-CoA oxidase: BVC93_21610; acyl-CoA dehydrogenase: BVC93_01220, BVC93_01260, BVC93_06435, BVC93_12400, BVC93_13420, BVC93_14925, BVC93_15370, BVC93_20025, BVC93_20145, BVC93_22430, BVC93_25140.
Step 10: 2-trans-Dodecenoyl-CoA <=> (S)-3-Hydroxydodecanoyl-CoA. (S)-3-Hydroxydodecanoyl-CoA <=> 2-trans-Dodecenoyl-CoA + H2O (R04170, EC 4.2.1.17). Catalysed by enoyl-CoA hydratase: BVC93_00350, BVC93_17685, BVC93_20375, BVC93_28330, BVC93_32300; 3-hydroxyacyl-CoA dehydrogenase / enoyl-CoA hydratase / 3-hydroxybutyryl-CoA epimerase: BVC93_07700.
Step 11: (S)-3-Hydroxydodecanoyl-CoA <=> 3-Oxododecanoyl-CoA. (S)-3-Hydroxydodecanoyl-CoA + NAD+ <=> 3-Oxododecanoyl-CoA + NADH + H+ (R04741, EC 1.1.1.35). Catalysed by 3-hydroxyacyl-CoA dehydrogenase / enoyl-CoA hydratase / 3-hydroxybutyryl-CoA epimerase: BVC93_07700.
Step 12: 3-Oxododecanoyl-CoA <=> Decanoyl-CoA + Acetyl-CoA. Decanoyl-CoA + Acetyl-CoA <=> CoA + 3-Oxododecanoyl-CoA (R04742, EC 2.3.1.16). Catalysed by acetyl-CoA acyltransferase: BVC93_09130, BVC93_09195, BVC93_17625, BVC93_18085, BVC93_28945.
Step 13: Decanoyl-CoA => trans-Dec-2-enoyl-CoA. Decanoyl-CoA + FAD <=> trans-Dec-2-enoyl-CoA + FADH2 (R04754, EC 1.3.3.6, 1.3.8.7). Catalysed by acyl-CoA oxidase: BVC93_21610; acyl-CoA dehydrogenase: BVC93_01220, BVC93_01260, BVC93_06435, BVC93_12400, BVC93_13420, BVC93_14925, BVC93_15370, BVC93_20025, BVC93_20145, BVC93_22430, BVC93_25140.
Step 14: trans-Dec-2-enoyl-CoA <=> (S)-Hydroxydecanoyl-CoA. (S)-Hydroxydecanoyl-CoA <=> trans-Dec-2-enoyl-CoA + H2O (R04744, EC 4.2.1.17). Catalysed by enoyl-CoA hydratase: BVC93_00350, BVC93_17685, BVC93_20375, BVC93_28330, BVC93_32300; 3-hydroxyacyl-CoA dehydrogenase / enoyl-CoA hydratase / 3-hydroxybutyryl-CoA epimerase: BVC93_07700.
Step 15: (S)-Hydroxydecanoyl-CoA <=> 3-Oxodecanoyl-CoA. Reaction R04743.
Step 16: 3-Oxodecanoyl-CoA <=> Octanoyl-CoA + Acetyl-CoA. Octanoyl-CoA + Acetyl-CoA <=> CoA + 3-Oxodecanoyl-CoA (R03778, EC 2.3.1.16). Catalysed by acetyl-CoA acyltransferase: BVC93_09130, BVC93_09195, BVC93_17625, BVC93_18085, BVC93_28945.
Step 17: Octanoyl-CoA => trans-Oct-2-enoyl-CoA. Octanoyl-CoA + FAD <=> trans-Oct-2-enoyl-CoA + FADH2 (R03777, EC 1.3.3.6, 1.3.8.7). Catalysed by acyl-CoA oxidase: BVC93_21610; acyl-CoA dehydrogenase: BVC93_01220, BVC93_01260, BVC93_06435, BVC93_12400, BVC93_13420, BVC93_14925, BVC93_15370, BVC93_20025, BVC93_20145, BVC93_22430, BVC93_25140.
Step 18: trans-Oct-2-enoyl-CoA <=> (S)-3-Hydroxyoctanoyl-CoA. (S)-3-Hydroxyoctanoyl-CoA <=> trans-Oct-2-enoyl-CoA + H2O (R04746, EC 4.2.1.17). Catalysed by enoyl-CoA hydratase: BVC93_00350, BVC93_17685, BVC93_20375, BVC93_28330, BVC93_32300; 3-hydroxyacyl-CoA dehydrogenase / enoyl-CoA hydratase / 3-hydroxybutyryl-CoA epimerase: BVC93_07700.
Step 19: (S)-3-Hydroxyoctanoyl-CoA <=> 3-Oxooctanoyl-CoA. (S)-3-Hydroxyoctanoyl-CoA + NAD+ <=> 3-Oxooctanoyl-CoA + NADH + H+ (R04745, EC 1.1.1.35). Catalysed by 3-hydroxyacyl-CoA dehydrogenase / enoyl-CoA hydratase / 3-hydroxybutyryl-CoA epimerase: BVC93_07700.
Step 20: 3-Oxooctanoyl-CoA <=> Hexanoyl-CoA + Acetyl-CoA. Hexanoyl-CoA + Acetyl-CoA <=> CoA + 3-Oxooctanoyl-CoA (R04747, EC 2.3.1.16). Catalysed by acetyl-CoA acyltransferase: BVC93_09130, BVC93_09195, BVC93_17625, BVC93_18085, BVC93_28945.
Step 21: Hexanoyl-CoA => trans-Hex-2-enoyl-CoA. Hexanoyl-CoA + FAD <=> trans-Hex-2-enoyl-CoA + FADH2 (R04751, EC 1.3.3.6, 1.3.8.7). Catalysed by acyl-CoA oxidase: BVC93_21610; acyl-CoA dehydrogenase: BVC93_01220, BVC93_01260, BVC93_06435, BVC93_12400, BVC93_13420, BVC93_14925, BVC93_15370, BVC93_20025, BVC93_20145, BVC93_22430, BVC93_25140.
Step 22: trans-Hex-2-enoyl-CoA <=> (S)-Hydroxyhexanoyl-CoA. (S)-Hydroxyhexanoyl-CoA <=> trans-Hex-2-enoyl-CoA + H2O (R04749, EC 4.2.1.17). Catalysed by enoyl-CoA hydratase: BVC93_00350, BVC93_17685, BVC93_20375, BVC93_28330, BVC93_32300; 3-hydroxyacyl-CoA dehydrogenase / enoyl-CoA hydratase / 3-hydroxybutyryl-CoA epimerase: BVC93_07700.
Step 23: (S)-Hydroxyhexanoyl-CoA <=> 3-Oxohexanoyl-CoA. (S)-Hydroxyhexanoyl-CoA + NAD+ <=> 3-Oxohexanoyl-CoA + NADH + H+ (R04748, EC 1.1.1.35). Catalysed by 3-hydroxyacyl-CoA dehydrogenase / enoyl-CoA hydratase / 3-hydroxybutyryl-CoA epimerase: BVC93_07700.
Step 24: 3-Oxohexanoyl-CoA <=> Butanoyl-CoA + Acetyl-CoA. Acetyl-CoA + Butanoyl-CoA <=> CoA + 3-Oxohexanoyl-CoA (R01177, EC 2.3.1.16, 2.3.1.9). Catalysed by acetyl-CoA C-acetyltransferase: BVC93_06555, BVC93_07705, BVC93_08845, BVC93_12630, BVC93_13070, BVC93_15485, BVC93_17705, BVC93_19135, BVC93_19730, BVC93_26450; acetyl-CoA acyltransferase: BVC93_09130, BVC93_09195, BVC93_17625, BVC93_18085, BVC93_28945.
Step 25: Butanoyl-CoA <=> Crotonoyl-CoA. Butanoyl-CoA + FAD <=> FADH2 + Crotonoyl-CoA (R01175, EC 1.3.3.6, 1.3.8.7). Catalysed by acyl-CoA oxidase: BVC93_21610; acyl-CoA dehydrogenase: BVC93_01220, BVC93_01260, BVC93_06435, BVC93_12400, BVC93_13420, BVC93_14925, BVC93_15370, BVC93_20025, BVC93_20145, BVC93_22430, BVC93_25140.
Step 26: Crotonoyl-CoA <=> (S)-3-Hydroxybutanoyl-CoA. (S)-3-Hydroxybutanoyl-CoA <=> Crotonoyl-CoA + H2O (R03026, EC 4.2.1.17). Catalysed by enoyl-CoA hydratase: BVC93_00350, BVC93_17685, BVC93_20375, BVC93_28330, BVC93_32300; 3-hydroxyacyl-CoA dehydrogenase / enoyl-CoA hydratase / 3-hydroxybutyryl-CoA epimerase: BVC93_07700.
Step 27: (S)-3-Hydroxybutanoyl-CoA <=> Acetoacetyl-CoA. (S)-3-Hydroxybutanoyl-CoA + NAD+ <=> Acetoacetyl-CoA + NADH + H+ (R01975, EC 1.1.1.35). Catalysed by 3-hydroxyacyl-CoA dehydrogenase / enoyl-CoA hydratase / 3-hydroxybutyryl-CoA epimerase: BVC93_07700.
Step 28: Acetoacetyl-CoA <=> Acetyl-CoA. 2 Acetyl-CoA <=> CoA + Acetoacetyl-CoA (R00238, EC 2.3.1.16, 2.3.1.9). Catalysed by acetyl-CoA C-acetyltransferase: BVC93_06555, BVC93_07705, BVC93_08845, BVC93_12630, BVC93_13070, BVC93_15485, BVC93_17705, BVC93_19135, BVC93_19730, BVC93_26450; acetyl-CoA acyltransferase: BVC93_09130, BVC93_09195, BVC93_17625, BVC93_18085, BVC93_28945.

[Fatty acid biosynthesis, initiation (module M00082, complete in this genome)]
Step 1: Acetyl-CoA => Malonyl-CoA. ATP + Acetyl-CoA + HCO3- <=> ADP + Orthophosphate + Malonyl-CoA (R00742, EC 6.4.1.2). Catalysed by acetyl-CoA carboxylase biotin carboxyl carrier protein: BVC93_02015; acetyl-CoA/propionyl-CoA/long-chain acyl-CoA carboxylase, biotin carboxylase, biotin carboxyl carrier protein: BVC93_02395; acetyl-CoA/propionyl-CoA carboxylase carboxyl transferase subunit: BVC93_22715.
Step 2: Malonyl-CoA => Malonyl-[acyl-carrier protein]. Malonyl-CoA + Acyl-carrier protein <=> CoA + Malonyl-[acyl-carrier protein] (R01626, EC 2.3.1.39, 2.3.1.-). Catalysed by [acyl-carrier-protein] S-malonyltransferase: BVC93_04595, BVC93_22735; fatty acid synthase, bacteria type: BVC93_20165.
Step 3: From the substrate of step 1: Acetyl-CoA => Acetyl-[acyl-carrier protein]. Acetyl-CoA + Acyl-carrier protein <=> CoA + Acetyl-[acyl-carrier protein] (R01624, EC 2.3.1.-). Catalysed by fatty acid synthase, bacteria type: BVC93_20165.
Step 4: Acetyl-[acyl-carrier protein] + Malonyl-[acyl-carrier protein] => Acetoacetyl-[acp]. Reaction R04355 (BVC93_20165), as in step 1 of module M00083.

[Further reactions]
  (6Z,9Z,12Z,15Z,18Z,21Z)-Tetracosahexaenoyl-CoA => (2E,6Z,9Z,12Z,15Z,18Z,21Z)-Tetracosaheptaenoyl-CoA. (6Z,9Z,12Z,15Z,18Z,21Z)-Tetracosahexaenoyl-CoA + Oxygen <=> (2E,6Z,9Z,12Z,15Z,18Z,21Z)-Tetracosaheptaenoyl-CoA + Hydrogen peroxide (R07934, EC 1.3.3.6). Catalysed by acyl-CoA oxidase: BVC93_21610.
  (6Z,9Z,12Z,15Z,18Z)-Tetracosapentaenoyl-CoA => (2E,6Z,9Z,12Z,15Z,18Z)-Tetracosahexaenoyl-CoA. (6Z,9Z,12Z,15Z,18Z)-Tetracosapentaenoyl-CoA + Oxygen <=> (2E,6Z,9Z,12Z,15Z,18Z)-Tetracosahexaenoyl-CoA + Hydrogen peroxide (R07950, EC 1.3.3.6). Catalysed by acyl-CoA oxidase: BVC93_21610.
  Hexadecanoyl-[acp] => 3-Oxostearoyl-[acp]. Hexadecanoyl-[acp] + Malonyl-[acyl-carrier protein] <=> 3-Oxostearoyl-[acp] + Acyl-carrier protein + CO2 (R07762, EC 2.3.1.-). Catalysed by fatty acid synthase, bacteria type: BVC93_20165.
  3-Oxostearoyl-[acp] => (3R)-3-Hydroxyoctadecanoyl-[acyl-carrier protein]. 3-Oxostearoyl-[acp] + NADPH + H+ <=> (3R)-3-Hydroxyoctadecanoyl-[acyl-carrier protein] + NADP+ (R07763, EC 1.1.1.100, 2.3.1.-). Catalysed by 3-oxoacyl-[acyl-carrier protein] reductase: BVC93_02565, BVC93_08460, BVC93_08490, BVC93_09710, BVC93_13120, BVC93_21200; fatty acid synthase, bacteria type: BVC93_20165.
  (3R)-3-Hydroxyoctadecanoyl-[acyl-carrier protein] => (2E)-Octadecenoyl-[acp]. (3R)-3-Hydroxyoctadecanoyl-[acyl-carrier protein] <=> (2E)-Octadecenoyl-[acp] + H2O (R07764, EC 2.3.1.-). Catalysed by fatty acid synthase, bacteria type: BVC93_20165.
  (2E)-Octadecenoyl-[acp] => Octadecanoyl-[acyl-carrier protein]. (2E)-Octadecenoyl-[acp] + NADH + H+ <=> Octadecanoyl-[acyl-carrier protein] + NAD+ (R07765, EC 2.3.1.-). Catalysed by fatty acid synthase, bacteria type: BVC93_20165.
  Links Octadecanoyl-[acyl-carrier protein] and Oleoyl-[acyl-carrier protein]. Octadecanoyl-[acyl-carrier protein] + 2 Reduced ferredoxin + Oxygen + 2 H+ <=> Oleoyl-[acyl-carrier protein] + 2 Oxidized ferredoxin + 2 H2O (R03370, EC 1.14.19.2). Catalysed by acyl-[acyl-carrier protein] desaturase: BVC93_17805.
  Hexadecanoyl-[acp] => Palmitoyl-CoA. Hexadecanoyl-[acp] + CoA <=> Palmitoyl-CoA + Acyl-carrier protein (R10700, EC 2.3.1.-). Catalysed by fatty acid synthase, bacteria type: BVC93_20165.

[Modules complete in this genome]
  Fatty acid biosynthesis, initiation (M00082)
  Fatty acid biosynthesis, elongation (M00083)
  beta-Oxidation (M00087)
